Pathway: Nucleotide excision repair - Pseudarthrobacter sp. L1SW
KEGG pathway psls03420
Organism: Pseudarthrobacter sp. L1SW (Prokaryotes > Bacteria > Actinomycetota > Pseudarthrobacter)
Derived from the reference map by orthology, which does not show that the pathway is active here.
Only part of this genome's gene assignments is listed here.
Class: Genetic Information Processing > Replication and repair

Nucleotide excision repair (NER) is a mechanism to recognize and repair bulky DNA damage caused by compounds, environmental carcinogens, and exposure to UV-light. In humans hereditary defects in the NER pathway are linked to at least three diseases: xeroderma pigmentosum (XP), Cockayne syndrome (CS), and trichothiodystrophy (TTD). The repair of damaged DNA involves at least 30 polypeptides within two different sub-pathways of NER known as transcription-coupled repair (TCR-NER) and global genome repair (GGR-NER). TCR refers to the expedited repair of lesions located in the actively transcribed strand of genes by RNA polymerase II (RNAP II). In GGR-NER the first step of damage recognition involves XPC-hHR23B complex together with XPE complex (in prokaryotes, uvrAB complex). The following steps of GGR-NER and TCR-NER are similar.

Genes:
ligA (KTR40_06255): (GenBank) NAD-dependent DNA ligase LigA [K01972; EC 6.5.1.2]
polA (KTR40_08745): (GenBank) DNA polymerase I [K02335; EC 2.7.7.7]
pcrA (KTR40_04030): (GenBank) DNA helicase PcrA [K03657; EC 5.6.2.4]
KTR40_12370: ATP-dependent DNA helicase UvrD2 [K03657; EC 5.6.2.4]
KTR40_12385: ATP-dependent helicase [K03657; EC 5.6.2.4]
uvrB (KTR40_08780): excinuclease ABC subunit B [K03702]
uvrC (KTR40_08845): excinuclease ABC subunit C [K03703]
mfd (KTR40_06005): (GenBank) transcription-repair coupling factor [K03723; EC 5.6.2.4]
KTR40_03895: DEAD/DEAH box helicase [K10843; EC 5.6.2.4]
